Path2Models BMID000000141564: Terpenoid backbone biosynthesis
Organism: Haemophilus influenzae (strain 10810)
16 reactions and 21 genes.
The model assigns no subsystems; reactions are grouped by the KEGG pathway of their KEGG reaction, so a group may be only a fragment of its pathway. Arrows are two-way because the pipeline did not curate directions.

- CoA + acetoacetyl-CoA(4-) <-> 2 acetyl-CoA(4-) in the intracellular. Acetyl-CoA:acetyl-CoA C-acetyltransferase (EC 2.3.1.16, 2.3.1.9), encoded by HIB_09020.
- H(+) + pyruvate + D-glyceraldehyde 3-phosphate <-> CO(2) + 1-deoxy-D-xylulose 5-phosphate(2-) in the intracellular. 1-Deoxy-D-xylulose-5-phosphate pyruvate-lyase (carboxylating) (EC 2.2.1.7), encoded by HIB_16460 or MetaCyc_GHI0_1700_MONOMER.
- H(+) + NADPH + 1-deoxy-D-xylulose 5-phosphate(2-) <-> 2-C-methyl-D-erythritol 4-phosphate(2-) + NADP(+) in the intracellular. 1-Deoxy-D-xylulose-5-phosphate isomeroreductase (EC 1.1.1.267), encoded by HIB_09400 or MetaCyc_GHI0_991_MONOMER.
- H(+) + diphosphate(3-) + 4-CDP-2-C-methyl-D-erythritol(2-) <-> H(+) + 2-C-methyl-D-erythritol 4-phosphate(2-) + CTP(3-) in the intracellular. CTP: 2-C-Methyl-D-erythritol 4-phosphate cytidylyltransferase (EC 2.7.7.60), encoded by HIB_08020 or MetaCyc_GHI0_846_MONOMER.
- Dimethylallyl diphosphate + H2O + NADP(+) <-> H(+) + NADPH + 1-hydroxy-2-methyl-2-(E)-butenyl 4-diphosphate in the intracellular. dimethyallyl diphosphate:NADP+ oxidoreductase (EC 1.17.1.2), encoded by HIB_11450 or MetaCyc_GHI0_1197_MONOMER.
- H(+) + 2-C-methyl-D-erythritol 2,4-cyclic diphosphate(2-) + 2 reduced ferredoxin <-> 2 oxidized ferredoxin + H2O + 1-hydroxy-2-methyl-2-(E)-butenyl 4-diphosphate in the intracellular. (E)-4-hydroxy-3-methylbut-2-en-1-yl-diphosphate:oxidized ferredoxin oxidoreductase (hydrating) (EC 1.17.7.1), encoded by HIB_04790 or MetaCyc_GHI0_503_MONOMER.
- Dimethylallyl diphosphate + H2O + NAD(+) <-> H(+) + NADH(2-) + 1-hydroxy-2-methyl-2-(E)-butenyl 4-diphosphate in the intracellular. R08210 (EC 1.17.1.2), encoded by HIB_11450.
- H2O + NADP(+) + Isopentenyl diphosphate <-> H(+) + NADPH + 1-hydroxy-2-methyl-2-(E)-butenyl 4-diphosphate in the intracellular. isopentenyl-diphosphate:NAD(P)+ oxidoreductase (EC 1.17.1.2), encoded by HIB_11450 or MetaCyc_GHI0_1197_MONOMER.
- H2O + NAD(+) + Isopentenyl diphosphate <-> H(+) + NADH(2-) + 1-hydroxy-2-methyl-2-(E)-butenyl 4-diphosphate in the intracellular. isopentenyl-diphosphate:NAD+ oxidoreductase (EC 1.17.1.2), encoded by HIB_11450.
- H(+) + 4-CDP-2-C-methyl-D-erythritol 2-phosphate + ADP <-> 4-CDP-2-C-methyl-D-erythritol(2-) + ATP in the intracellular. ATP:4-(Cytidine 5'-diphospho)-2-C-methyl-D-erythritol 2-phosphotransferase (EC 2.7.1.148), encoded by HIB_17880 or MetaCyc_GHI0_1842_MONOMER.
- 4-CDP-2-C-methyl-D-erythritol 2-phosphate <-> 2-C-methyl-D-erythritol 2,4-cyclic diphosphate(2-) + CMP in the intracellular. 2-Phospho-4-(cytidine 5'-diphospho)-2-C-methyl-D-erythritol CMP-lyase (cyclizing) (EC 4.6.1.12), encoded by HIB_08010 or MetaCyc_GHI0_845_MONOMER.
- Dimethylallyl diphosphate <-> Isopentenyl diphosphate in the intracellular. Isopentenyl-diphosphate delta3-delta2-isomerase (EC 5.3.3.2), no gene assigned.
- Dimethylallyl diphosphate + Isopentenyl diphosphate <-> Geranyl diphosphate + diphosphate(3-) in the intracellular. GPPSYN-RXN (EC 2.5.1.1, 2.5.1.10, 2.5.1.29), encoded by HIB_16450.
- Geranyl diphosphate + Isopentenyl diphosphate <-> diphosphate(3-) + Farnesyl diphosphate in the intracellular. Geranyl-diphosphate:isopentenyl-diphosphate geranyltrans-transferase (EC 2.5.1.1, 2.5.1.10, 2.5.1.29), encoded by HIB_16450 or MetaCyc_GHI0_1699_MONOMER.
- Farnesyl diphosphate + 8 Isopentenyl diphosphate <-> 8 diphosphate(3-) + Undecaprenyl diphosphate in the intracellular. (2E,6E)-farnesyl-diphosphate:isopentenyl-diphosphate cistransferase (adding 8 isopentenyl units) (EC 2.5.1.31), encoded by HIB_10520 or MetaCyc_GHI0_1103_MONOMER.
- Farnesyl diphosphate + 5 Isopentenyl diphosphate <-> 5 diphosphate(3-) + all-trans-Octaprenyl diphosphate in the intracellular. (2E,6E)-farnesyl-diphosphate:isopentenyl-diphosphate farnesyltranstransferase (adding 5 isopentenyl units) (EC 2.5.1.90), encoded by HIB_10140 or MetaCyc_GHI0_1065_MONOMER.